A KEGG organism pathway
Organism: Stenotrophomonas sp. P2112 (Prokaryotes > Bacteria > other Gammaproteobacteria > Stenotrophomonas)
Projected from a reference pathway through KEGG orthologs, so not all of it need apply to this organism.
Only part of this genome's gene assignments is listed here. (part 3 of 5)

## Reaction sequence 37 (genes listed for only part of it)
1) UDP-N-acetyl-alpha-D-glucosamine <=> UDP-3-O-(3-hydroxytetradecanoyl)-N-acetylglucosamine. (3R)-3-Hydroxytetradecanoyl-[acyl-carrier protein] + UDP-N-acetyl-alpha-D-glucosamine <=> Acyl-carrier protein + UDP-3-O-(3-hydroxytetradecanoyl)-N-acetylglucosamine (R04567, EC 2.3.1.129). Catalysed by UDP-N-acetylglucosamine acyltransferase: lpxA (ACEPA4_06560).
2) UDP-3-O-(3-hydroxytetradecanoyl)-N-acetylglucosamine <=> UDP-3-O-(3-hydroxytetradecanoyl)-D-glucosamine. UDP-3-O-(3-hydroxytetradecanoyl)-N-acetylglucosamine + H2O <=> UDP-3-O-(3-hydroxytetradecanoyl)-D-glucosamine + Acetate (R04587, EC 3.5.1.108). Catalysed by UDP-3-O-[3-hydroxymyristoyl] N-acetylglucosamine deacetylase: lpxC (ACEPA4_03290).
3) UDP-3-O-(3-hydroxytetradecanoyl)-D-glucosamine <=> UDP-2,3-bis(3-hydroxytetradecanoyl)glucosamine. UDP-3-O-(3-hydroxytetradecanoyl)-D-glucosamine + (3R)-3-Hydroxytetradecanoyl-[acyl-carrier protein] <=> UDP-2,3-bis(3-hydroxytetradecanoyl)glucosamine + Acyl-carrier protein (R04550, EC 2.3.1.191). Catalysed by UDP-3-O-[3-hydroxymyristoyl] glucosamine N-acyltransferase: lpxD (ACEPA4_06570).
4) UDP-2,3-bis(3-hydroxytetradecanoyl)glucosamine <=> Lipid X. UDP-2,3-bis(3-hydroxytetradecanoyl)glucosamine + H2O <=> UMP + Lipid X (R04549, EC 3.6.1.54). Catalysed by UDP-2,3-diacylglucosamine hydrolase: lpxH (ACEPA4_04275).
5) UDP-2,3-bis(3-hydroxytetradecanoyl)glucosamine + Lipid X <=> Lipid A disaccharide. UDP-2,3-bis(3-hydroxytetradecanoyl)glucosamine + Lipid X <=> UDP + Lipid A disaccharide (R04606, EC 2.4.1.182). Catalysed by lipid-A-disaccharide synthase: lpxB (ACEPA4_06555).
6) Lipid A disaccharide <=> 2,3,2'3'-Tetrakis(3-hydroxytetradecanoyl)-D-glucosaminyl-1,6-beta-D-glucosamine 1,4'-bisphosphate. ATP + Lipid A disaccharide <=> ADP + 2,3,2'3'-Tetrakis(3-hydroxytetradecanoyl)-D-glucosaminyl-1,6-beta-D-glucosamine 1,4'-bisphosphate (R04657, EC 2.7.1.130). Catalysed by tetraacyldisaccharide 4'-kinase: lpxK (ACEPA4_07290).
7) 2,3,2'3'-Tetrakis(3-hydroxytetradecanoyl)-D-glucosaminyl-1,6-beta-D-glucosamine 1,4'-bisphosphate <=> 3-Deoxy-D-manno-octulosonyl-lipid IV(A). 2,3,2'3'-Tetrakis(3-hydroxytetradecanoyl)-D-glucosaminyl-1,6-beta-D-glucosamine 1,4'-bisphosphate + CMP-3-deoxy-D-manno-octulosonate <=> 3-Deoxy-D-manno-octulosonyl-lipid IV(A) + CMP (R04658, EC 2.4.99.12). Catalysed by 3-deoxy-D-manno-octulosonic-acid transferase: waaA (ACEPA4_16635).
8) 3-Deoxy-D-manno-octulosonyl-lipid IV(A) <=> KDO2-lipid IVA. 3-Deoxy-D-manno-octulosonyl-lipid IV(A) + CMP-3-deoxy-D-manno-octulosonate <=> KDO2-lipid IVA + CMP (R05074, EC 2.4.99.13). Catalysed by 3-deoxy-D-manno-octulosonic-acid transferase: waaA.
9) KDO2-lipid IVA <=> Lauroyl-KDO2-lipid IV(A). Reaction R05146.
10) Lauroyl-KDO2-lipid IV(A) <=> KDO2-lipid A. Reaction R05075.

## Reaction sequence 38 (genes listed for only part of it)
1) D-Glyceraldehyde 3-phosphate + Pyruvate <=> 1-Deoxy-D-xylulose 5-phosphate. Pyruvate + D-Glyceraldehyde 3-phosphate <=> 1-Deoxy-D-xylulose 5-phosphate + CO2 (R05636, EC 2.2.1.7). Catalysed by 1-deoxy-D-xylulose-5-phosphate synthase: dxs (ACEPA4_13745).
2) 1-Deoxy-D-xylulose 5-phosphate <=> 2-C-Methyl-D-erythritol 4-phosphate. Reaction R05688.
3) 2-C-Methyl-D-erythritol 4-phosphate <=> 4-(Cytidine 5'-diphospho)-2-C-methyl-D-erythritol. 2-C-Methyl-D-erythritol 4-phosphate + CTP <=> 4-(Cytidine 5'-diphospho)-2-C-methyl-D-erythritol + Diphosphate (R05633, EC 2.7.7.60). Catalysed by 2-C-methyl-D-erythritol 4-phosphate cytidylyltransferase: ispD (ACEPA4_07560).
4) 4-(Cytidine 5'-diphospho)-2-C-methyl-D-erythritol <=> 2-Phospho-4-(cytidine 5'-diphospho)-2-C-methyl-D-erythritol. 4-(Cytidine 5'-diphospho)-2-C-methyl-D-erythritol + ATP <=> 2-Phospho-4-(cytidine 5'-diphospho)-2-C-methyl-D-erythritol + ADP (R05634, EC 2.7.1.148). Catalysed by 4-diphosphocytidyl-2-C-methyl-D-erythritol kinase: ispE (ACEPA4_03815).
5) 2-Phospho-4-(cytidine 5'-diphospho)-2-C-methyl-D-erythritol <=> 2-C-Methyl-D-erythritol 2,4-cyclodiphosphate. 2-Phospho-4-(cytidine 5'-diphospho)-2-C-methyl-D-erythritol <=> 2-C-Methyl-D-erythritol 2,4-cyclodiphosphate + CMP (R05637, EC 4.6.1.12). Catalysed by 2-C-methyl-D-erythritol 2,4-cyclodiphosphate synthase: ispF (ACEPA4_07565).
6) 2-C-Methyl-D-erythritol 2,4-cyclodiphosphate <=> 1-Hydroxy-2-methyl-2-butenyl 4-diphosphate. 2-C-Methyl-D-erythritol 2,4-cyclodiphosphate + 2 Reduced ferredoxin <=> 1-Hydroxy-2-methyl-2-butenyl 4-diphosphate + H2O + 2 Oxidized ferredoxin (R08689, EC 1.17.7.1). Catalysed by (E)-4-hydroxy-3-methylbut-2-enyl-diphosphate synthase: ispG (ACEPA4_07885). Alternatively: 1-Hydroxy-2-methyl-2-butenyl 4-diphosphate + H2O + Oxidized flavodoxin <=> 2-C-Methyl-D-erythritol 2,4-cyclodiphosphate + Reduced flavodoxin (R10859, EC 1.17.7.3). Catalysed by (E)-4-hydroxy-3-methylbut-2-enyl-diphosphate synthase: ispG.
7) 1-Hydroxy-2-methyl-2-butenyl 4-diphosphate <=> Isopentenyl diphosphate. 1-Hydroxy-2-methyl-2-butenyl 4-diphosphate + 2 Reduced ferredoxin + 2 H+ <=> Isopentenyl diphosphate + 2 Oxidized ferredoxin + H2O (R05884, EC 1.17.7.4). Catalysed by 4-hydroxy-3-methylbut-2-en-1-yl diphosphate reductase: ispH (ACEPA4_05790).
8) Isopentenyl diphosphate <=> Dimethylallyl diphosphate. Reaction R01123.

## Reaction sequence 39 (genes listed for only part of it)
1) AMP <=> IMP. Reaction R00181.
2) IMP <=> Inosine. IMP + H2O <=> Inosine + Orthophosphate (R01126, EC 3.1.3.5). Catalysed by 5'/3'-nucleotidase: surE (ACEPA4_07580).
3) From the substrate of step 1: AMP <=> Adenosine. AMP + H2O <=> Adenosine + Orthophosphate (R00183, EC 3.1.3.5). Catalysed by 5'/3'-nucleotidase: surE.
4) Adenosine <=> Inosine. Adenosine + H2O <=> Inosine + Ammonia (R01560, EC 3.5.4.4). Catalysed by purine-nucleoside/S-methyl-5'-thioadenosine phosphorylase / adenosine deaminase: pgeF (ACEPA4_15690).
5) Inosine <=> Hypoxanthine. Inosine + Orthophosphate <=> Hypoxanthine + alpha-D-Ribose 1-phosphate (R01863, EC 2.4.2.1). Catalysed by purine-nucleoside/S-methyl-5'-thioadenosine phosphorylase / adenosine deaminase: pgeF.
6) Hypoxanthine <=> Xanthine. Hypoxanthine + NAD+ + H2O <=> Xanthine + NADH + H+ (R01768, EC 1.17.1.4). Catalysed by xanthine dehydrogenase YagR molybdenum-binding subunit: paoC (ACEPA4_10200); xanthine dehydrogenase YagT iron-sulfur-binding subunit: paoA (ACEPA4_10210).
7) Xanthine <=> Urate. Xanthine + NAD+ + H2O <=> Urate + NADH + H+ (R02103, EC 1.17.1.4). Catalysed by xanthine dehydrogenase YagR molybdenum-binding subunit: paoC; xanthine dehydrogenase YagT iron-sulfur-binding subunit: paoA.

## Reaction sequence 40 (genes listed for only part of it)
1) Chorismate <=> 4-Hydroxybenzoate. Reaction R01302.
2) 4-Hydroxybenzoate + all-trans-Polyprenyl diphosphate <=> 4-Hydroxy-3-polyprenylbenzoate. all-trans-Polyprenyl diphosphate + 4-Hydroxybenzoate <=> 4-Hydroxy-3-polyprenylbenzoate + Diphosphate (R05000, EC 2.5.1.39). Catalysed by 4-hydroxybenzoate polyprenyltransferase: ubiA (ACEPA4_18875).
3) 4-Hydroxy-3-polyprenylbenzoate <=> 2-Polyprenylphenol. Reaction R04985.
4) 2-Polyprenylphenol <=> 2-Polyprenyl-6-hydroxyphenol. Reaction R08768.
5) 2-Polyprenyl-6-hydroxyphenol <=> 2-Polyprenyl-6-methoxyphenol. 2-Polyprenyl-6-hydroxyphenol + S-Adenosyl-L-methionine <=> 2-Polyprenyl-6-methoxyphenol + S-Adenosyl-L-homocysteine (R08769, EC 2.1.1.222). Catalysed by 2-polyprenyl-6-hydroxyphenyl methylase / 3-demethylubiquinone-9 3-methyltransferase: ubiG (ACEPA4_13550).
6) 2-Polyprenyl-6-methoxyphenol <=> 2-Methoxy-6-all-trans-polyprenyl-1,4-benzoquinol. 2-Polyprenyl-6-methoxyphenol + Oxygen <=> 2-Methoxy-6-all-trans-polyprenyl-1,4-benzoquinol + H2O (R12658, EC 1.14.13.-). Catalysed by 2-octaprenyl-6-methoxyphenol hydroxylase: ubiH (ACEPA4_03585).
7) 2-Methoxy-6-all-trans-polyprenyl-1,4-benzoquinol <=> 5-Methoxy-2-methyl-3-(all-trans-polyprenyl)benzene-1,4-diol. S-Adenosyl-L-methionine + 2-Methoxy-6-all-trans-polyprenyl-1,4-benzoquinol <=> S-Adenosyl-L-homocysteine + 5-Methoxy-2-methyl-3-(all-trans-polyprenyl)benzene-1,4-diol (R09737, EC 2.1.1.201). Catalysed by demethylmenaquinone methyltransferase / 2-methoxy-6-polyprenyl-1,4-benzoquinol methylase: ubiE (ACEPA4_17210).
8) 5-Methoxy-2-methyl-3-(all-trans-polyprenyl)benzene-1,4-diol <=> 3-Demethylubiquinol. Reaction R12067.
9) 3-Demethylubiquinol <=> Ubiquinol. S-Adenosyl-L-methionine + 3-Demethylubiquinol <=> S-Adenosyl-L-homocysteine + Ubiquinol (R12657, EC 2.1.1.64). Catalysed by 2-polyprenyl-6-hydroxyphenyl methylase / 3-demethylubiquinone-9 3-methyltransferase: ubiG.

## Reaction sequence 41 (genes listed for only part of it)
1) ADP <=> dADP. Reaction R02017.
2) dADP <=> dATP. ATP + dADP <=> ADP + dATP (R01137, EC 2.7.4.6). Catalysed by nucleoside-diphosphate kinase: ndk.
3) New starting compound: GDP <=> dGDP. Reaction R02019.
4) dGDP <=> dGTP. ATP + dGDP <=> ADP + dGTP (R01857, EC 2.7.4.6). Catalysed by nucleoside-diphosphate kinase: ndk.
5) New starting compound: CDP <=> dCDP. Reaction R02024.
6) dCDP <=> dCTP. ATP + dCDP <=> ADP + dCTP (R02326, EC 2.7.4.6). Catalysed by nucleoside-diphosphate kinase: ndk.
7) New starting compound: UDP <=> dUDP. Reaction R02018.
8) dUDP <=> dUTP. Reaction R02331 (ndk), as in step 2 of reaction sequence 25.

## Reaction sequence 42 (genes listed for only part of it)
1) L-Tyrosine <=> 3-(4-Hydroxyphenyl)pyruvate. Reaction R00734 or R00729.
2) 3-(4-Hydroxyphenyl)pyruvate <=> Homogentisate. 3-(4-Hydroxyphenyl)pyruvate + Oxygen <=> Homogentisate + CO2 (R02521, EC 1.13.11.27). Catalysed by 4-hydroxyphenylpyruvate dioxygenase: hppD (ACEPA4_18470).
3) Homogentisate <=> 4-Maleylacetoacetate. Homogentisate + Oxygen <=> 4-Maleylacetoacetate (R02519, EC 1.13.11.5). Catalysed by homogentisate 1,2-dioxygenase: hmgA (ACEPA4_18465).
4) 4-Maleylacetoacetate <=> 4-Fumarylacetoacetate (R03181, EC 5.2.1.2). Catalysed by maleylacetoacetate isomerase: maiA (ACEPA4_02625).
5) 4-Fumarylacetoacetate <=> Acetoacetate + Fumarate. Acetoacetate + Fumarate <=> 4-Fumarylacetoacetate + H2O (R01364, EC 3.7.1.2). Catalysed by fumarylacetoacetate (FAA) hydrolase: ACEPA4_02620.

## Reaction sequence 43 (genes listed for only part of it)
1) L-Aspartate <=> 4-Phospho-L-aspartate. Reaction R00480 (thrA), as in step 1 of reaction sequence 16.
2) 4-Phospho-L-aspartate <=> L-Aspartate 4-semialdehyde. Reaction R02291.
3) L-Aspartate 4-semialdehyde <=> L-Homoserine. L-Homoserine + NAD+ <=> L-Aspartate 4-semialdehyde + NADH + H+ (R01773, EC 1.1.1.3). Catalysed by homoserine dehydrogenase: ACEPA4_15095; bifunctional aspartokinase / homoserine dehydrogenase 1: thrA. Alternatively: L-Homoserine + NADP+ <=> L-Aspartate 4-semialdehyde + NADPH + H+ (R01775, EC 1.1.1.3). Catalysed by homoserine dehydrogenase: ACEPA4_15095; bifunctional aspartokinase / homoserine dehydrogenase 1: thrA.
4) L-Homoserine <=> O-Phospho-L-homoserine. Reaction R01771.
5) O-Phospho-L-homoserine <=> L-Threonine. O-Phospho-L-homoserine + H2O <=> L-Threonine + Orthophosphate (R01466, EC 4.2.3.1). Catalysed by threonine synthase: thrC (ACEPA4_08985).

## Reaction sequence 44 (genes listed for only part of it)
1) D-Erythrose 4-phosphate <=> 4-Phospho-D-erythronate. Reaction R01825.
2) 4-Phospho-D-erythronate <=> 2-Oxo-3-hydroxy-4-phosphobutanoate. Reaction R04210.
3) 2-Oxo-3-hydroxy-4-phosphobutanoate <=> O-Phospho-4-hydroxy-L-threonine. O-Phospho-4-hydroxy-L-threonine + 2-Oxoglutarate <=> 2-Oxo-3-hydroxy-4-phosphobutanoate + L-Glutamate (R05085, EC 2.6.1.52). Catalysed by phosphoserine aminotransferase: serC (ACEPA4_12560).
4) O-Phospho-4-hydroxy-L-threonine <=> 2-Amino-3-oxo-4-phosphonooxybutyrate. O-Phospho-4-hydroxy-L-threonine + NAD+ <=> 2-Amino-3-oxo-4-phosphonooxybutyrate + NADH + H+ (R05681, EC 1.1.1.262). Catalysed by 4-hydroxythreonine-4-phosphate dehydrogenase: pdxA (ACEPA4_03555).
5) 2-Amino-3-oxo-4-phosphonooxybutyrate <=> 3-Amino-2-oxopropyl phosphate. 2-Amino-3-oxo-4-phosphonooxybutyrate <=> 3-Amino-2-oxopropyl phosphate + CO2 (R07406, EC 1.1.1.262). Catalysed by 4-hydroxythreonine-4-phosphate dehydrogenase: pdxA.
6) 3-Amino-2-oxopropyl phosphate <=> Pyridoxine phosphate. Reaction R05838.
7) Pyridoxine phosphate <=> Pyridoxal phosphate. Pyridoxine phosphate + Oxygen <=> Hydrogen peroxide + Pyridoxal phosphate (R00278, EC 1.4.3.5). Catalysed by pyridoxamine 5'-phosphate oxidase: pdxH (ACEPA4_15015).

## Reaction sequence 45 (genes listed for only part of it)
1) Glycine + NAD+ <=> ADP-5-ethyl-4-methylthiazole-2-carboxylate. Reaction R12026.
2) ADP-5-ethyl-4-methylthiazole-2-carboxylate <=> 2-(2-Carboxy-4-methylthiazol-5-yl)ethyl phosphate. Reaction R10711.
3) New starting compound: Aminoimidazole ribotide <=> 4-Amino-2-methyl-5-(phosphooxymethyl)pyrimidine. Aminoimidazole ribotide + S-Adenosyl-L-methionine <=> 4-Amino-2-methyl-5-(phosphooxymethyl)pyrimidine + 5'-Deoxyadenosine + L-Methionine + Formate + CO (R03472, EC 4.1.99.17). Catalysed by phosphomethylpyrimidine synthase: thiC (ACEPA4_16535).
4) 4-Amino-2-methyl-5-(phosphooxymethyl)pyrimidine <=> 4-Amino-5-hydroxymethyl-2-methylpyrimidine diphosphate. ATP + 4-Amino-2-methyl-5-(phosphooxymethyl)pyrimidine <=> ADP + 4-Amino-5-hydroxymethyl-2-methylpyrimidine diphosphate (R04509, EC 2.7.4.7). Catalysed by hydroxymethylpyrimidine/phosphomethylpyrimidine kinase: thiD (ACEPA4_07790).
5) 4-Amino-5-hydroxymethyl-2-methylpyrimidine diphosphate + 2-(2-Carboxy-4-methylthiazol-5-yl)ethyl phosphate <=> Thiamin monophosphate. 4-Amino-5-hydroxymethyl-2-methylpyrimidine diphosphate + 2-(2-Carboxy-4-methylthiazol-5-yl)ethyl phosphate <=> Thiamin monophosphate + Diphosphate + CO2 (R10712, EC 2.5.1.3). Catalysed by thiamine-phosphate pyrophosphorylase: thiE (ACEPA4_16360).
6) Thiamin monophosphate <=> Thiamin diphosphate. ATP + Thiamin monophosphate <=> ADP + Thiamin diphosphate (R00617, EC 2.7.4.16). Catalysed by thiamine-monophosphate kinase: thiL (ACEPA4_03140).

## Reaction sequence 46 (genes listed for only part of it)
1) L-Methionine <=> S-Adenosyl-L-methionine. Orthophosphate + Diphosphate + S-Adenosyl-L-methionine <=> ATP + L-Methionine + H2O (R00177, EC 2.5.1.6). Catalysed by S-adenosylmethionine synthetase: metK (ACEPA4_03375).
2) S-Adenosyl-L-methionine <=> S-Adenosyl-L-homocysteine. Reaction R04858.
3) S-Adenosyl-L-homocysteine <=> L-Homocysteine. S-Adenosyl-L-homocysteine + H2O <=> Adenosine + L-Homocysteine (R00192, EC 3.13.2.1). Catalysed by adenosylhomocysteinase: ahcY (ACEPA4_03355).
4) L-Serine + L-Homocysteine <=> L-Cystathionine. Reaction R01290 (ACEPA4_02660), as in step 1 of reaction sequence 31.

## Reaction sequence 47 (genes listed for only part of it)
1) IMP <=> Xanthosine 5'-phosphate. IMP + NAD+ + H2O <=> Xanthosine 5'-phosphate + NADH + H+ (R01130, EC 1.1.1.205). Catalysed by IMP dehydrogenase: guaB (ACEPA4_08565).
2) Xanthosine 5'-phosphate <=> GMP. Reaction R01230 or R01231.
3) GMP <=> GDP. ATP + GMP <=> ADP + GDP (R00332, EC 2.7.4.8). Catalysed by guanylate kinase: gmk (ACEPA4_16215).
4) GDP <=> GTP. ATP + GDP <=> ADP + GTP (R00330, EC 2.7.4.6). Catalysed by nucleoside-diphosphate kinase: ndk.

## Reaction sequence 48 (genes listed for only part of it)
1) UMP <=> UDP. ATP + UMP <=> ADP + UDP (R00158, EC 2.7.4.22). Catalysed by uridylate kinase: pyrH (ACEPA4_06605).
2) UDP <=> UTP. ATP + UDP <=> ADP + UTP (R00156, EC 2.7.4.6). Catalysed by nucleoside-diphosphate kinase: ndk.
3) UTP <=> CTP. Reaction R00571 or R00573.
4) CTP <=> CDP. ATP + CDP <=> ADP + CTP (R00570, EC 2.7.4.6). Catalysed by nucleoside-diphosphate kinase: ndk.

## Reaction sequence 49 (genes listed for only part of it)
1) L-Arginine <=> Agmatine. L-Arginine <=> Agmatine + CO2 (R00566, EC 4.1.1.19). Catalysed by arginine decarboxylase: ACEPA4_12080; arginine decarboxylase: speA (ACEPA4_18605).
2) Agmatine <=> Putrescine. Reaction R01157.
3) New starting compound: S-Adenosyl-L-methionine <=> S-Adenosylmethioninamine. S-Adenosyl-L-methionine + H+ <=> S-Adenosylmethioninamine + CO2 (R00178, EC 4.1.1.50). Catalysed by S-adenosylmethionine decarboxylase: speD (ACEPA4_18345).
4) S-Adenosylmethioninamine + Putrescine <=> Spermidine. S-Adenosylmethioninamine + Putrescine <=> 5'-Methylthioadenosine + Spermidine (R01920, EC 2.5.1.16). Catalysed by spermidine synthase: speE (ACEPA4_18610).

## Reaction sequence 50 (genes listed for only part of it)
1) Tetrahydrofolate <=> 5,10-Methylenetetrahydrofolate. 5,10-Methylenetetrahydrofolate + Glycine + H2O <=> Tetrahydrofolate + L-Serine (R00945, EC 2.1.2.1). Catalysed by glycine hydroxymethyltransferase: glyA (ACEPA4_03080).
2) 5,10-Methylenetetrahydrofolate <=> 5,10-Methenyltetrahydrofolate. 5,10-Methylenetetrahydrofolate + NADP+ <=> 5,10-Methenyltetrahydrofolate + NADPH (R01220, EC 1.5.1.5). Catalysed by methylenetetrahydrofolate dehydrogenase (NADP+) / methenyltetrahydrofolate cyclohydrolase: folD (ACEPA4_08560).
3) 5,10-Methenyltetrahydrofolate <=> 10-Formyltetrahydrofolate. 5,10-Methenyltetrahydrofolate + H2O <=> 10-Formyltetrahydrofolate + H+ (R01655, EC 3.5.4.9). Catalysed by methylenetetrahydrofolate dehydrogenase (NADP+) / methenyltetrahydrofolate cyclohydrolase: folD.
4) 10-Formyltetrahydrofolate <=> Tetrahydrofolate. Reaction R00943.

## Reaction sequence 51 (genes listed for only part of it)
1) Pyruvate <=> (R)-2-Methylmalate. Reaction R07399.
2) (R)-2-Methylmalate <=> 2-Methylmaleate. (R)-2-Methylmalate <=> 2-Methylmaleate + H2O (R03896, EC 4.2.1.35). Catalysed by 3-isopropylmalate/(R)-2-methylmalate dehydratase large subunit: leuC; 3-isopropylmalate/(R)-2-methylmalate dehydratase small subunit: leuD.
3) 2-Methylmaleate <=> D-erythro-3-Methylmalate. 2-Methylmaleate + H2O <=> D-erythro-3-Methylmalate (R03898, EC 4.2.1.35). Catalysed by 3-isopropylmalate/(R)-2-methylmalate dehydratase large subunit: leuC; 3-isopropylmalate/(R)-2-methylmalate dehydratase small subunit: leuD.
4) D-erythro-3-Methylmalate <=> 2-Oxobutanoate. 2-Oxobutanoate + CO2 + NADH + H+ <=> D-erythro-3-Methylmalate + NAD+ (R00994, EC 1.1.1.85). Catalysed by 3-isopropylmalate dehydrogenase: leuB.

## Reaction sequence 52 (genes listed for only part of it)
1) GMP <=> Guanosine. GMP + H2O <=> Guanosine + Orthophosphate (R01227, EC 3.1.3.5). Catalysed by 5'/3'-nucleotidase: surE.
2) Guanosine <=> Guanine. Guanosine + Orthophosphate <=> Guanine + alpha-D-Ribose 1-phosphate (R02147, EC 2.4.2.1). Catalysed by purine-nucleoside/S-methyl-5'-thioadenosine phosphorylase / adenosine deaminase: pgeF.
3) Guanine <=> Xanthine. Reaction R01676.
4) Xanthine <=> Urate. Reaction R02103 (paoC, paoA), as in step 7 of reaction sequence 39.

## Reaction sequence 53 (genes listed for only part of it)
1) 5-(2-Hydroxyethyl)-4-methylthiazole <=> 4-Methyl-5-(2-phosphooxyethyl)thiazole. Reaction R04448.
2) New starting compound: 4-Amino-5-hydroxymethyl-2-methylpyrimidine <=> 4-Amino-2-methyl-5-(phosphooxymethyl)pyrimidine. ATP + 4-Amino-5-hydroxymethyl-2-methylpyrimidine <=> ADP + 4-Amino-2-methyl-5-(phosphooxymethyl)pyrimidine (R03471, EC 2.7.1.49). Catalysed by hydroxymethylpyrimidine/phosphomethylpyrimidine kinase: thiD.
3) 4-Amino-2-methyl-5-(phosphooxymethyl)pyrimidine <=> 4-Amino-5-hydroxymethyl-2-methylpyrimidine diphosphate. Reaction R04509 (thiD), as in step 4 of reaction sequence 45.
4) 4-Amino-5-hydroxymethyl-2-methylpyrimidine diphosphate + 4-Methyl-5-(2-phosphooxyethyl)thiazole <=> Thiamin monophosphate. 4-Amino-5-hydroxymethyl-2-methylpyrimidine diphosphate + 4-Methyl-5-(2-phosphooxyethyl)thiazole <=> Diphosphate + Thiamin monophosphate (R03223, EC 2.5.1.3). Catalysed by thiamine-phosphate pyrophosphorylase: thiE.

## Reaction sequence 54 (genes listed for only part of it)
1) 3-Phospho-D-glycerate <=> 3-Phosphonooxypyruvate. 3-Phospho-D-glycerate + NAD+ <=> 3-Phosphonooxypyruvate + NADH + H+ (R01513, EC 1.1.1.95). Catalysed by D-3-phosphoglycerate dehydrogenase / 2-oxoglutarate reductase: serA (ACEPA4_09160).
2) 3-Phosphonooxypyruvate <=> O-Phospho-L-serine. O-Phospho-L-serine + 2-Oxoglutarate <=> 3-Phosphonooxypyruvate + L-Glutamate (R04173, EC 2.6.1.52). Catalysed by phosphoserine aminotransferase: serC.
3) O-Phospho-L-serine <=> L-Serine. Reaction R00582.

## Reaction sequence 55 (genes listed for only part of it)
1) Phosphoenolpyruvate <=> Oxaloacetate. Orthophosphate + Oxaloacetate <=> H2O + Phosphoenolpyruvate + CO2 (R00345, EC 4.1.1.31). Catalysed by phosphoenolpyruvate carboxylase: ppc (ACEPA4_03365).
2) Oxaloacetate <=> (S)-Malate. Reaction R00343.
3) (S)-Malate <=> Pyruvate + CO2. (S)-Malate + NADP+ <=> Pyruvate + CO2 + NADPH + H+ (R00216, EC 1.1.1.40). Catalysed by malate dehydrogenase (oxaloacetate-decarboxylating)(NADP+): ACEPA4_16675.
4) Pyruvate <=> Phosphoenolpyruvate. Reaction R00206.

## Reaction sequence 56 (genes listed for only part of it)
1) Sedoheptulose 7-phosphate <=> D-glycero-alpha-D-manno-Heptose 7-phosphate. Reaction R09769.
2) D-glycero-alpha-D-manno-Heptose 7-phosphate <=> D-glycero-alpha-D-manno-Heptose 1,7-bisphosphate. D-glycero-alpha-D-manno-Heptose 7-phosphate + ATP <=> D-glycero-alpha-D-manno-Heptose 1,7-bisphosphate + ADP (R09770, EC 2.7.1.168). Catalysed by D-glycero-alpha-D-manno-heptose-7-phosphate kinase: ACEPA4_02685.
3) D-glycero-alpha-D-manno-Heptose 1,7-bisphosphate <=> D-glycero-alpha-D-manno-Heptose 1-phosphate. Reaction R09771.
4) D-glycero-alpha-D-manno-Heptose 1-phosphate <=> GDP-D-glycero-alpha-D-manno-heptose. D-glycero-alpha-D-manno-Heptose 1-phosphate + GTP <=> GDP-D-glycero-alpha-D-manno-heptose + Diphosphate (R09772, EC 2.7.7.71). Catalysed by D-glycero-alpha-D-manno-heptose 1-phosphate guanylyltransferase: ACEPA4_02695.

## Further reactions
3-Oxopalmitoyl-CoA <=> Tetradecanoyl-CoA + Acetyl-CoA. Tetradecanoyl-CoA + Acetyl-CoA <=> CoA + 3-Oxopalmitoyl-CoA (R03991, EC 2.3.1.16). Catalysed by acetyl-CoA acyltransferase: ACEPA4_08500.
3-Oxotetradecanoyl-CoA <=> Lauroyl-CoA + Acetyl-CoA. Lauroyl-CoA + Acetyl-CoA <=> CoA + 3-Oxotetradecanoyl-CoA (R03858, EC 2.3.1.16). Catalysed by acetyl-CoA acyltransferase: ACEPA4_08500.
3-Oxododecanoyl-CoA <=> Decanoyl-CoA + Acetyl-CoA. Decanoyl-CoA + Acetyl-CoA <=> CoA + 3-Oxododecanoyl-CoA (R04742, EC 2.3.1.16). Catalysed by acetyl-CoA acyltransferase: ACEPA4_08500.
3-Oxodecanoyl-CoA <=> Octanoyl-CoA + Acetyl-CoA. Octanoyl-CoA + Acetyl-CoA <=> CoA + 3-Oxodecanoyl-CoA (R03778, EC 2.3.1.16). Catalysed by acetyl-CoA acyltransferase: ACEPA4_08500.
3-Oxooctanoyl-CoA <=> Hexanoyl-CoA + Acetyl-CoA. Hexanoyl-CoA + Acetyl-CoA <=> CoA + 3-Oxooctanoyl-CoA (R04747, EC 2.3.1.16). Catalysed by acetyl-CoA acyltransferase: ACEPA4_08500.
3-Oxohexanoyl-CoA <=> Butanoyl-CoA + Acetyl-CoA. Acetyl-CoA + Butanoyl-CoA <=> CoA + 3-Oxohexanoyl-CoA (R01177, EC 2.3.1.16). Catalysed by acetyl-CoA acyltransferase: ACEPA4_08500.
Crotonoyl-CoA <=> (S)-3-Hydroxybutanoyl-CoA. (S)-3-Hydroxybutanoyl-CoA <=> Crotonoyl-CoA + H2O (R03026, EC 4.2.1.150). Catalysed by short-chain-enoyl-CoA hydratase: ACEPA4_06880.
Acetoacetyl-CoA <=> Acetyl-CoA. 2 Acetyl-CoA <=> CoA + Acetoacetyl-CoA (R00238, EC 2.3.1.16). Catalysed by acetyl-CoA acyltransferase: ACEPA4_08500.
Acetyl-CoA <=> Malonyl-CoA. ATP + Acetyl-CoA + HCO3- <=> ADP + Orthophosphate + Malonyl-CoA (R00742, EC 6.4.1.2). Catalysed by acetyl-CoA carboxylase, biotin carboxylase subunit: accC (ACEPA4_18030); acetyl-CoA carboxylase carboxyl transferase subunit beta: accD (ACEPA4_14085); acetyl-CoA carboxylase biotin carboxyl carrier protein: accB (ACEPA4_18025).
Propenoyl-CoA <=> Propanoyl-CoA. Propanoyl-CoA + NADP+ <=> Propenoyl-CoA + NADPH + H+ (R00919, EC 1.3.1.-). Catalysed by acrylyl-CoA reductase (NADPH): ACEPA4_12500.
Malonyl-CoA + Acyl-carrier protein <=> Malonyl-[acyl-carrier protein]. Malonyl-CoA + Acyl-carrier protein <=> CoA + Malonyl-[acyl-carrier protein] (R01626, EC 2.3.1.39). Catalysed by [acyl-carrier-protein] S-malonyltransferase: fabD (ACEPA4_04680), mdcH (ACEPA4_05530).
3-Oxo-OPC8-CoA <=> OPC6-CoA. OPC6-CoA + Acetyl-CoA <=> CoA + 3-Oxo-OPC8-CoA (R07891, EC 2.3.1.16). Catalysed by acetyl-CoA acyltransferase: ACEPA4_08500.
3-Oxo-OPC6-CoA <=> OPC4-CoA. OPC4-CoA + Acetyl-CoA <=> CoA + 3-Oxo-OPC6-CoA (R07895, EC 2.3.1.16). Catalysed by acetyl-CoA acyltransferase: ACEPA4_08500.
3-Oxo-OPC4-CoA <=> (+)-7-Isojasmonic acid CoA. (+)-7-Isojasmonic acid CoA + Acetyl-CoA <=> CoA + 3-Oxo-OPC4-CoA (R07899, EC 2.3.1.16). Catalysed by acetyl-CoA acyltransferase: ACEPA4_08500.
2-Oxoglutarate <=> L-Glutamate. L-Glutamate + NADP+ + H2O <=> 2-Oxoglutarate + Ammonia + NADPH + H+ (R00248, EC 1.4.1.13). Catalysed by glutamate synthase (NADPH) large chain: gltB (ACEPA4_00305).
5'-Methylthioadenosine <=> S-Methyl-5-thio-D-ribose 1-phosphate. 5'-Methylthioadenosine + Orthophosphate <=> Adenine + S-Methyl-5-thio-D-ribose 1-phosphate (R01402, EC 2.4.2.28). Catalysed by purine-nucleoside/S-methyl-5'-thioadenosine phosphorylase / adenosine deaminase: pgeF.
S-Methyl-5-thio-D-ribose 1-phosphate <=> S-Methyl-5-thio-D-ribulose 1-phosphate (R04420, EC 5.3.1.23). Catalysed by methylthioribose-1-phosphate isomerase: mtnA (ACEPA4_12735).
2,3-Diketo-5-methylthiopentyl-1-phosphate <=> 1,2-Dihydroxy-5-(methylthio)pent-1-en-3-one. 2,3-Diketo-5-methylthiopentyl-1-phosphate + H2O <=> 1,2-Dihydroxy-5-(methylthio)pent-1-en-3-one + Orthophosphate (R07395, EC 3.1.3.77). Catalysed by enolase-phosphatase E1: mtnC (ACEPA4_09125).
Glutaryl-CoA <=> Crotonoyl-CoA. Glutaryl-CoA + Electron-transferring flavoprotein <=> Crotonoyl-CoA + Reduced electron-transferring flavoprotein + CO2 (R02488, EC 1.3.8.6). Catalysed by glutaryl-CoA dehydrogenase: ACEPA4_00725.
alpha-D-Glucose 6-phosphate <=> beta-D-Glucose 6-phosphate (R02739, EC 5.1.3.15, 5.3.1.9). Catalysed by glucose-6-phosphate 1-epimerase: ACEPA4_19890; glucose-6-phosphate isomerase: pgi.
Malonyl-[acyl-carrier protein] <=> Malonyl-[acp] methyl ester. S-Adenosyl-L-methionine + Malonyl-[acyl-carrier protein] <=> S-Adenosyl-L-homocysteine + Malonyl-[acp] methyl ester (R09543, EC 2.1.1.197). Catalysed by malonyl-CoA O-methyltransferase: bioC (ACEPA4_19040).
3-Hydroxyglutaryl-[acp] methyl ester <=> Enoylglutaryl-[acp] methyl ester. 3-Hydroxyglutaryl-[acp] methyl ester <=> Enoylglutaryl-[acp] methyl ester + H2O (R10117, EC 4.2.1.59). Catalysed by 3-hydroxyacyl-[acyl-carrier-protein] dehydratase: fabZ.
3-Hydroxypimeloyl-[acp] methyl ester <=> Enoylpimeloyl-[acp] methyl ester. 3-Hydroxypimeloyl-[acp] methyl ester <=> Enoylpimeloyl-[acp] methyl ester + H2O (R10121, EC 4.2.1.59). Catalysed by 3-hydroxyacyl-[acyl-carrier-protein] dehydratase: fabZ.
Pimeloyl-[acyl-carrier protein] methyl ester <=> Pimeloyl-[acyl-carrier protein]. Pimeloyl-[acyl-carrier protein] methyl ester + H2O <=> Pimeloyl-[acyl-carrier protein] + Methanol (R09725, EC 3.1.1.85). Catalysed by pimeloyl-[acyl-carrier protein] methyl ester esterase: bioH (ACEPA4_19030).

The pathway described above: Metabolic pathways - Stenotrophomonas sp. P2112
KEGG pathway stez01100
